One subsystem of 1232452.0 (lanl/friendlyNets), a genome-scale metabolic model of Clostridiales bacterium VE202-14: 3 reactions.
The model file names no subsystems; reactions are grouped by the subsystem or pathway that their identifiers have in BiGG, VMH, KEGG or MetaCyc, so a group may be only a fragment of its pathway.

1. rxn43975_c0, EC 2.7.1.185
   ATP + Mevalonic acid => (3R)-5-hydroxy-3-methyl-3-(phosphonatooxy)pentanoate + ADP + H+  (cytosol)

2. (R)-mevalonate 3-phosphate 5-hosphotransferase, EC 2.7.1.186
   ATP + (3R)-5-hydroxy-3-methyl-3-(phosphonatooxy)pentanoate => (3R)-3-methyl-3,5-bis(phosphonatooxy)pentanoate + ADP + H+  (cytosol)

3. rxn41263_c0, EC 4.1.1.110
   H+ + (3R)-3-methyl-3,5-bis(phosphonatooxy)pentanoate => Isopentenyl phosphate + Phosphate + CO2  (cytosol)

Subsystem: mevalonate pathway III (archaea)